One subsystem of SRR9222120.asm1 (Gibbons-Lab/2021_microbiome_course_data), a genome-scale metabolic model of an organism or community that the file does not name: 6 reactions and 3 genes.
The model file names no subsystems; reactions are grouped by the subsystem or pathway that their identifiers have in BiGG, VMH, KEGG or MetaCyc, so a group may be only a fragment of its pathway.

- Fumarate + Toluene ⇌ Benzylsuccinate in the cytosol. Benzylsuccinate synthase (EC 4.1.99.11), encoded by k141_135_40. Rhea 10416, 10417; KEGG R05598; MetaNetX MNXR96369.
- (Hydroxymethylphenyl)succinyl-CoA + NAD+ ⇌ H+ + NADH + O-Succinylbenzoyl-CoA in the cytosol. 2-[hydroxy(phenyl)methyl]-succinyl-CoA dehydrogenase, encoded by k141_136_16 and k141_26_65. MetaNetX MNXR100668.
- CoA + 4 H+ + O-Succinylbenzoyl-CoA ⇌ Benzoyl-CoA + Succinyl-CoA in the cytosol. Benzoylsuccinyl-CoA thiolase, no gene assigned. MetaNetX MNXR96324.
- 4-Hydroxybenzaldehyde + H2O + NAD+ ⇌ 4-Hydroxybenzoate + 2 H+ + NADH in the cytosol. 4-hydroxybenzaldehyde dehydrogenase (EC 1.2.1.28, 1.2.1.64), no gene assigned. Rhea 20305, 20306; KEGG R01293; MetaNetX MNXR105209.
- Benzaldehyde + H2O + NAD+ ⇌ Benzoate + 2 H+ + NADH in the cytosol. Benzaldehyde dehydrogenase (EC 1.2.1.28, 1.2.1.29), no gene assigned. Rhea 11840, 11841; KEGG R01419, R01486; MetaNetX MNXR96365.
- ATP + Benzoate + CoA + 4 H+ → AMP + Benzoyl-CoA + Diphosphate in the cytosol. Benzoate CoA ligase (EC 6.2.1.25), no gene assigned. Rhea 10132, 10133; KEGG R01422; MetaNetX MNXR96223.

Genes: k141_135_40, k141_136_16, k141_26_65

Subsystem: Aromatic Compound degradation